Transport in Nocardia pseudobrasiliensis
Subsystem of 45979.5 (emmamglass/ProbioticsAndWomensHealth), a genome-scale metabolic model of Nocardia pseudobrasiliensis. It holds 37 reactions.
The model file names no subsystems; reactions are grouped by the subsystem or pathway that their identifiers have in BiGG, VMH, KEGG or MetaCyc, so a group may be only a fragment of its pathway.

reaction | equation | compartment | EC | gene rule | PMID
rxn18579_c: ATP phosphohydrolase (polar-amino-acid-importing) | H2O [extracellular] + L-Tyrosine [extracellular] + ATP [cytosol] -> ADP [cytosol] + Phosphate [cytosol] + H+ [cytosol] + L-Tyrosine [cytosol] | several | 3.6.3.21 | - | -
rxn05149_c: Abc-Type Manganese Permease Complex | Mn2+ [extracellular] + H2O [extracellular] + ATP [cytosol] <-> Mn2+ [cytosol] + ADP [cytosol] + Phosphate [cytosol] + H+ [cytosol] | several | 3.6.3.35, 3.A.1.15.-, 7.2.2.c | - | -
rxn30509_c: Oxaloacetate Decarboxylase (na pump) | Oxaloacetate [extracellular] + H+ [extracellular] + 2 Na+ [extracellular] <-> CO2 [cytosol] + Pyruvate [cytosol] + 2 Na+ [cytosol] | several | - | - | -
rxn05168_c: Nonpolar-Amino-Acid-Transporting Atpase | L-Valine [extracellular] + H2O [extracellular] + ATP [cytosol] -> ADP [cytosol] + Phosphate [cytosol] + H+ [cytosol] + L-Valine [cytosol] | several | 3.6.3.22 | - | -
rxn31585_c: Light_rxn_2 | 3 Phosphate [extracellular] + 3 ADP [cytosol] + 14 H+ [extracellular] <-> 3 H2O [cytosol] + 3 ATP [cytosol] + 11 H+ [cytosol] | several | - | - | -
rxn05177_c: Thiamine Transport Via Abc System | Thiamin [extracellular] + H2O [extracellular] + ATP [cytosol] -> ADP [cytosol] + Phosphate [cytosol] + H+ [cytosol] + Thiamin [cytosol] | several | 7.6.2.p | - | -
rxn10867_c: Nicotinamide Transport | Nicotinamide [extracellular] <-> Nicotinamide [cytosol] | several | - | - | -
rxn47471_c: Cotransport of L-methionine and H+ | 2 L-Methionine [extracellular] + 2 H+ [extracellular] <-> 2 L-Methionine [cytosol] + 2 H+ [cytosol] | several | - | - | -
rxn18585_c: Nonpolar-Amino-Acid-Transporting Atpase | H2O [extracellular] + ATP [cytosol] + L-Tryptophan [extracellular] -> ADP [cytosol] + Phosphate [cytosol] + L-Tryptophan [cytosol] + H+ [cytosol] | several | 3.6.3.22 | - | -
rxn29888_c: Folate Transport (Plasma Membrane) | Folate [extracellular] <-> Folate [cytosol] | several | - | - | -
rxn05224_c: Riboflavin permease | Riboflavin [extracellular] <-> Riboflavin [cytosol] | several | - | - | -
rxn05145_c: Phosphate-Transporting Atpase | H2O [extracellular] + Phosphate [extracellular] + ATP [cytosol] -> ADP [cytosol] + 2 Phosphate [cytosol] + H+ [cytosol] | several | 3.6.3.27, 3.A.1.7.-, 7.3.2.1 | - | -
rxn08924_c: Mg2+-Importing Atpase | H2O [extracellular] + ATP [cytosol] + Mg [extracellular] -> ADP [cytosol] + Phosphate [cytosol] + H+ [cytosol] + Mg [cytosol] | several | 3.6.3.2, 7.2.2.m | - | -
rxn29082_c: TRANS-RXN-227.cm | Citrulline [extracellular] <-> Citrulline [cytosol] | several | - | - | -
rxn31584_c: Light_rxn_1 | 2 NADPH [cytosol] + O2 [cytosol] + 14 H+ [cytosol] -> 2 H2O [extracellular] + 2 NADP [cytosol] + 12 H+ [extracellular] | several | - | - | -
rxn05513_c: calcium efflux  via ABC system | H2O [extracellular] + ATP [cytosol] + Ca2+ [extracellular] <-> ADP [cytosol] + Phosphate [cytosol] + Ca2+ [cytosol] + H+ [cytosol] | several | 3.6.3.-, 3.6.3.8, 7.2.2.h | - | -
rxn08233_c: Chloride/Proton Antiport | 2 Cl- [extracellular] + H+ [extracellular] <-> H+ [cytosol] + 2 Cl- [cytosol] | several | - | - | -
rxn05223_c: Biotin ABC transporter | BIOT [extracellular] + H2O [extracellular] + ATP [cytosol] -> ADP [cytosol] + Phosphate [cytosol] + H+ [cytosol] + BIOT [cytosol] | several | - | - | -
rxn40745_c: Cotransport of L-phenylalanine and H+ | 2 L-Phenylalanine [extracellular] + 2 H+ [extracellular] <-> 2 L-Phenylalanine [cytosol] + 2 H+ [cytosol] | several | - | - | -
COG3601_c: Pyridoxine active transporter | Pyridoxol [extracellular] + H2O [cytosol] + ATP [cytosol] -> ADP [cytosol] + Phosphate [cytosol] + H+ [cytosol] + Pyridoxol [cytosol] | several | - | - | -
rxn08069_c: adenosine transport via diffusion (extracellular to periplasm) | Adenosine [extracellular] <-> Adenosine [cytosol] | several | - | - | -
rxn34088_c: JM_Cre_733 | Oxaloacetate [extracellular] + H+ [extracellular] + Citrate [extracellular] <-> Oxaloacetate [cytosol] + H+ [cytosol] + Citrate [cytosol] | several | - | - | -
rxn05166_c: Rxnbwi-115367.Ce | Co2+ [extracellular] + H2O [extracellular] + ATP [cytosol] <-> ADP [cytosol] + Phosphate [cytosol] + H+ [cytosol] + Co2+ [cytosol] | several | - | - | -
rxn46214_c: Cotransport of L-leucine and H+ | 2 H+ [extracellular] + 2 L-Leucine [extracellular] <-> 2 H+ [cytosol] + 2 L-Leucine [cytosol] | several | - | - | -
rxn44825_c: Cotransport of L-histidine and H+ | 2 H+ [extracellular] + 2 L-Histidine [extracellular] <-> 2 H+ [cytosol] + 2 L-Histidine [cytosol] | several | - | - | -
rxn34491_c: Asparagine/Na+ symporter | L-Asparagine [extracellular] + Na+ [extracellular] <-> L-Asparagine [cytosol] + Na+ [cytosol] | several | - | - | -
rxn27379_c: sodium independent glutamine/arginine exchange | L-Arginine [extracellular] + L-Glutamine [extracellular] <-> L-Arginine [cytosol] + L-Glutamine [cytosol] | several | - | - | -
rxn08856_c: L-lysine transport via diffusion (extracellular to periplasm) | L-Lysine [extracellular] <-> L-Lysine [cytosol] | several | - | - | -
rxn05241_c: L-Isoleucine Transport In Via Sodium Symport | L-Isoleucine [extracellular] + Na+ [extracellular] <-> L-Isoleucine [cytosol] + Na+ [cytosol] | several | - | - | -
rxn42988_c: Cotransport of L-serine and H+ | 2 L-Serine [extracellular] + 2 H+ [extracellular] <-> 2 L-Serine [cytosol] + 2 H+ [cytosol] | several | - | - | -
rxn13231_c: Aspartate-glutamate transporter | L-Glutamate [extracellular] + L-Aspartate [extracellular] <-> L-Glutamate [cytosol] + L-Aspartate [cytosol] | several | - | - | -
rxn32502_c: - | L-Glutamate [extracellular] + L-Proline [extracellular] <-> L-Glutamate [cytosol] + L-Proline [cytosol] | several | - | - | -
rxn05169_c: Atp Phosphohydrolase (Polar-Amino-Acid-Importing) | L-Threonine [extracellular] + H2O [extracellular] + ATP [cytosol] -> ADP [cytosol] + Phosphate [cytosol] + H+ [cytosol] + L-Threonine [cytosol] | several | 3.6.3.21 | - | -
rxn47074_c: Cotransport of L-cysteine and H+ | 2 H+ [extracellular] + 2 L-Cysteine [extracellular] <-> 2 H+ [cytosol] + 2 L-Cysteine [cytosol] | several | - | - | -
rxn47859_c: Cotransport of L-alanine and H+ | 2 L-Alanine [extracellular] + 2 H+ [extracellular] <-> 2 L-Alanine [cytosol] + 2 H+ [cytosol] | several | - | - | -
rxn42058_c: Cotransport of L-glycine and H+ | 2 Glycine [extracellular] + 2 H+ [extracellular] <-> 2 Glycine [cytosol] + 2 H+ [cytosol] | several | - | - | -
rxn08617_c: glucose transport via diffusion (extracellular to periplasm) | D-Glucose [extracellular] <-> D-Glucose [cytosol] | several | - | - | -